Path2Models BMID000000141757: Glutathione metabolism
Organism: Lactobacillus salivarius (strain UCC118)
8 reactions and 12 genes.
The model assigns no subsystems; reactions are grouped by the KEGG pathway of their KEGG reaction, so a group may be only a fragment of its pathway. Arrows are two-way because the pipeline did not curate directions.

- H(+) + 6-O-phosphono-D-glucono-1,5-lactone + NADPH <=> NADP(+) + beta-D-glucose 6-phosphate(2-) in the intracellular. D-glucose-6-phosphate:NADP+ 1-oxidoreductase (EC 1.1.1.49), encoded by LSL_0462 or MetaCyc_GJDJ_528_MONOMER.
- CO(2) + D-ribulose 5-phosphate(2-) + NADPH <=> 6-phosphonatooxy-D-gluconate + NADP(+) in the intracellular. 6-phospho-D-gluconate:NADP+ 2-oxidoreductase (decarboxylating) (EC 1.1.1.-, 1.1.1.44), encoded by LSL_0645 or MetaCyc_GJDJ_717_MONOMER.
- H(+) + glutathione disulfide(2-) + NADPH <=> NADP(+) + 2 glutathione in the intracellular. glutathione:NADP+ oxidoreductase (EC 1.6.4.2, 1.8.1.7), encoded by LSL_2028 or MetaCyc_GJDJ_2147_MONOMER.
- H(+) + glutathione + ADP + phosphate <=> glycine + ATP + L-gamma-glutamyl-L-cysteinate(1-) in the intracellular. gamma-L-glutamyl-L-cysteine:glycine ligase (ADP-forming) (EC 6.3.2.3), encoded by MetaCyc_GJDJ_62_MONOMER.
- H(+) + L-gamma-glutamyl-L-cysteinate(1-) + ADP + phosphate <=> ATP + L-cysteine zwitterion + L-glutamate in the intracellular. L-glutamate:L-cysteine gamma-ligase (ADP-forming) (EC 6.3.2.2), encoded by LSL_0057 or MetaCyc_GJDJ_62_MONOMER.
- H2O + L-cysteinylglycine <=> glycine + L-cysteine zwitterion in the intracellular. L-cysteinylglycine dipeptidase (EC 3.4.11.1, 3.4.11.2, 3.4.11.23, 3.4.13.-, 3.4.13.18, 3.4.13.3), encoded by LSL_1745 or LSL_0447.
- H2O + R-S-Cysteinylglycine <=> S-alkyl-L-cysteine + glycine in the intracellular. R04951 (EC 3.4.11.1, 3.4.11.2, 3.4.11.23, 3.4.13.-), encoded by LSL_1745 or LSL_0447.
- H(+) + L-ornithinium(1+) <=> putrescine + CO(2) in the intracellular. L-ornithine carboxy-lyase (putrescine-forming) (EC 4.1.1.17), encoded by LSL_0138 or MetaCyc_GJDJ_145_MONOMER.